Path2Models BMID000000142620: Biosynthesis of ansamycins
Organism: Listeria monocytogenes J0161
1 reaction and 5 genes.
The model assigns no subsystems; reactions are grouped by the KEGG pathway of their KEGG reaction, so a group may be only a fragment of its pathway. Arrows are two-way because the pipeline did not curate directions.

1. sedoheptulose-7-phosphate:D-glyceraldehyde-3-phosphate glycolaldehydetransferase (MNXR60191_i), EC 2.2.1.-, 2.2.1.1
   sedoheptulose 7-phosphate(2-) + 1-deoxy-1-imino-D-erythrose 4-phosphate ⇌ 3-amino-3-deoxy-D-fructose 6-phosphate + D-ribose 5-phosphate  (intracellular)
   Genes: LMOG_00406 or LMOG_00688 or LMOG_00689 or LMOG_01847 or LMOG_02742
   KEGG R06590